bg11-EX_photon_e:478.046-control_9h_30Context_Model (extrevaro/e-merlin): Intracellular demand
Organism: an organism or community that the file does not name
1 reaction.
The model file names no subsystems; reactions are grouped by the subsystem or pathway that their identifiers have in BiGG, VMH, KEGG or MetaCyc, so a group may be only a fragment of its pathway.

Boundary reactions, cytosol, leaves the system: 5-Methylthio-5-deoxy-D-ribulose 1-phosphate.